2,4,5-trichlorophenoxyacetate degradation in an organism or community that the file does not name
Subsystem of B_producta (DriesClose/Validation-PaRMMoSaHN), a genome-scale metabolic model of an organism or community that the file does not name. It holds 3 reactions and 1 gene.

- H+ + NADH + Maleylacetate -> NAD + 3-Oxoadipate in the cytosol. 3-oxoadipate:NAD+ oxidoreductase (EC 1.3.1.32), encoded by OCPOBL_13455.
- H+ + NADPH + Maleylacetate -> NADP + 3-Oxoadipate in the cytosol. 3-oxoadipate:NADP+ oxidoreductase (EC 1.3.1.32), encoded by OCPOBL_13455.
- H+ + NADH + 5-Methylmaleylacetate -> NAD + 2-Methyl-3-oxoadipate in the cytosol. maleylacetate reductase (EC 1.3.1.32), encoded by OCPOBL_13455.